Lysine degradation in an organism or community that the file does not name
Subsystem of bin78.mdl (vicru93/Community-scale-metabolic-modelling-in-AD), a genome-scale metabolic model of an organism or community that the file does not name. It holds 4 reactions and 9 genes.
The model file names no subsystems; reactions are grouped by the subsystem or pathway that their identifiers have in BiGG, VMH, KEGG or MetaCyc, so a group may be only a fragment of its pathway.

1. N6-(L-1,3-Dicarboxypropyl)-L-lysine:NADP+ oxidoreductase (L-lysine-forming) (rxn00511_c0), EC 1.5.1.8
   H2O + NADP + Saccharopine ⇌ NADPH + 2-Oxoglutarate + L-Lysine + H+  (cytosol)
   Genes: bin78.fa_assembly.RAST.CDS.615

2. Butanoyl-CoA:acetoacetate CoA-transferase (rxn00994_c0), EC 2.8.3.9
   Butyrate + Acetoacetyl-CoA → Butyryl-CoA + Acetoacetate  (cytosol)
   Genes: (bin78.fa_assembly.RAST.CDS.1908_mRNA and bin78.fa_assembly.RAST.CDS.1908) or (bin78.fa_assembly.RAST.CDS.1909_mRNA and bin78.fa_assembly.RAST.CDS.1920 and bin78.fa_assembly.RAST.CDS.1909 and bin78.fa_assembly.RAST.CDS.1920_mRNA) or (bin78.fa_assembly.RAST.CDS.1919 and bin78.fa_assembly.RAST.CDS.1919_mRNA)

3. N6-(L-1,3-Dicarboxypropyl)-L-lysine:NAD+ oxidoreductase (rxn01662_c0), EC 1.5.1.9
   H2O + NAD + Saccharopine ⇌ NADH + L-Glutamate + H+ + 2-Aminoadipate 6-semialdehyde  (cytosol)
   Genes: bin78.fa_assembly.RAST.CDS.615

4. 6-Amino-2-oxohexanoate cyclation (rxn02916_c0)
   2-Oxo-6-aminocaproate → H2O + H+ + delta1-Piperideine-2-carboxylate  (cytosol)